De Novo Triacylglycerol Biosynthesis TG(i-22:0/12:0/8:0) (PW150450)

Organism: Mus musculus
Category: Metabolic
Propagated by homology from PW042524

Description:
A triglyceride (TG, triacylglycerol, TAG, or triacylglyceride) is an ester derived from glycerol and three fatty acids. Triglycerides are the main constituents of body fat in humans and other animals, as well as vegetable fat. They are also present in the blood to enable the bidirectional transference of adipose fat and blood glucose from the liver, and are a major component of human skin oils. (Wikipedia) De novo biosynthesis of triglycerides is also known as the phosphatidic acid pathway, and it is mainly associated with the liver and adipose tissue. All membrane-localized enzymes are coloured dark green in the image. First, dihydroxyacetone phosphate (or glycerone phosphate) from glycolysis is used by the cytosolic enzyme glycerol-3-phosphate dehydrogenase [NAD(+)] to synthesize sn-glycerol 3-phosphate. Second, the mitochondrial outer membrane enzyme glycerol-3-phosphate acyltransferase esterifies an acyl-group to the sn-1 position of sn-glycerol 3-phosphate to form 1-acyl-sn-glycerol 3-phosphate (lysophosphatidic acid or LPA). The next three steps are localized to the endoplasmic reticulum membrane. The enzyme 1-acyl-sn-glycerol-3-phosphate acyltransferase converts LPA into phosphatidic acid (1,2-diacyl-sn-glycerol 3-phosphate) by esterifying an acyl-group to the sn-2 position of the glycerol backbone. Next, magnesium-dependent phosphatidate phosphatase catalyzes the conversion of phosphatidic acid into diacylglycerol. Last, the enzyme diacylglycerol O-acyltransferase synthesizes triacylglycerol from diacylglycerol and a fatty acyl-CoA.

Proteins:
Glycerol-3-phosphate dehydrogenase [NAD(+)], cytoplasmic (Gpd1, P13707)

Metabolites:
Coenzyme A; DG(i-22:0/12:0/0:0); Dihydroxyacetone phosphate; Glycerol 3-phosphate; Hydrogen Ion; Isodocosanoyl-CoA; Lauroyl-CoA; LysoPA(i-22:0/0:0); NAD; NADH; Octanoyl-CoA; PA(i-22:0/12:0); Phosphate; TG(i-22:0/12:0/8:0); Water

Reactions among these elements:
1. Dihydroxyacetone phosphate + NADH => Glycerol 3-phosphate + NAD; catalyst: Glycerol-3-phosphate dehydrogenase [NAD(+)], cytoplasmic (Gpd1)
2. Isodocosanoyl-CoA + Glycerol 3-phosphate => Coenzyme A + LysoPA(i-22:0/0:0); catalyst: Glycerol-3-phosphate acyltransferase (Gpam)
3. LysoPA(i-22:0/0:0) + Lauroyl-CoA => Coenzyme A + PA(i-22:0/12:0); catalyst: 1-Acyl-sn-glycerol-3-phosphate acyltransferase (Agpat2)
4. PA(i-22:0/12:0) + Water => DG(i-22:0/12:0/0:0) + Phosphate; catalyst: Phosphatidate phosphatase (Lpin1)
5. DG(i-22:0/12:0/0:0) + Octanoyl-CoA => TG(i-22:0/12:0/8:0) + Coenzyme A; catalyst: Diacylglycerol O-acyltransferase